Inorganic Ion Transport and Metabolism in Phycisphaera mikurensis NBRC 102666
Subsystem of KBase model GCF_000284115.1, a genome-scale metabolic model of Phycisphaera mikurensis NBRC 102666. It holds 5 reactions and 7 genes.
The model file names no subsystems; reactions are grouped by the subsystem or pathway that their identifiers have in BiGG, VMH, KEGG or MetaCyc, so a group may be only a fragment of its pathway.

- H2O [cytosol] + ATP [cytosol] + Cd2+ [cytosol] => ADP [cytosol] + Phosphate [cytosol] + H+ [cytosol] + Cd2+ [extracellular space]. Cadmium-translocating P-type ATPase (EC 3.6.3.3, 3.6.3.46, 3.A.3.-.-), encoded by PSMK_RS10750 and PSMK_RS05315 and PSMK_RS15600.
- H2O [cytosol] + ATP [cytosol] + Fe2+ [extracellular space] => ADP [cytosol] + Phosphate [cytosol] + H+ [cytosol] + Fe2+ [cytosol]. iron (II) transport via ABC system, encoded by PSMK_RS14910.
- H2O [cytosol] + ATP [cytosol] + Phosphate [extracellular space] <=> ADP [cytosol] + 2 Phosphate [cytosol] + H+ [cytosol]. phosphate-transporting ATPase (EC 3.6.3.27, 3.A.1.7.-, 7.3.2.1), encoded by PSMK_RS09340 and PSMK_RS09325 and PSMK_RS09320.
- H2O [cytosol] + ATP [cytosol] + fe3 [extracellular space] => ADP [cytosol] + Phosphate [cytosol] + H+ [cytosol] + fe3 [cytosol]. ATP phosphohydrolase (ferric-ion-transporting) (EC 3.6.3.30, 7.2.2.e), no gene assigned.
- H2O [cytosol] + ATP [cytosol] + Hg2+ [cytosol] => ADP [cytosol] + Phosphate [cytosol] + H+ [cytosol] + Hg2+ [extracellular space]. Mercury (Hg+2) ABC transporter, encoded by PSMK_RS10750 and PSMK_RS05315 and PSMK_RS15600.